# Metabolic pathways - Enterobacter sp. SES19 (part 5 of 8)
KEGG pathway ente01100
Organism: Enterobacter sp. SES19 (Prokaryotes > Bacteria > Enterobacteria > Enterobacter)
Genes are placed on KEGG's reference pathway by orthology. The organism may not use every step.
Only part of this genome's gene assignments is listed here.

## Pentose phosphate pathway (Pentose phosphate cycle) (module M00004, partly present)
Step 1: beta-D-Glucose 6-phosphate <=> D-Glucono-1,5-lactone 6-phosphate. Reaction R02736 (zwf), as in step 1 of module M00008. Alternatively: beta-D-Glucose 6-phosphate + NAD+ <=> D-Glucono-1,5-lactone 6-phosphate + NADH + H+ (R10907, EC 1.1.1.363). Catalysed by glucose-6-phosphate 1-dehydrogenase: zwf.
Step 2: D-Glucono-1,5-lactone 6-phosphate <=> 6-Phospho-D-gluconate. Reaction R02035.
Step 3: 6-Phospho-D-gluconate <=> D-Ribulose 5-phosphate. 6-Phospho-D-gluconate + NADP+ <=> D-Ribulose 5-phosphate + CO2 + NADPH + H+ (R01528, EC 1.1.1.44). Catalysed by 6-phosphogluconate dehydrogenase: gndA (GXP72_15050). Alternatively: 6-Phospho-D-gluconate + NAD+ <=> D-Ribulose 5-phosphate + CO2 + NADH + H+ (R10221, EC 1.1.1.343). Catalysed by 6-phosphogluconate dehydrogenase: gndA.
Step 4: D-Ribulose 5-phosphate <=> D-Xylulose 5-phosphate. Reaction R01529 (rpe), as in step 4 of module M00007.
Step 5: From the product of step 3: D-Ribulose 5-phosphate <=> D-Ribose 5-phosphate. Reaction R01056 (rpiA), as in step 5 of module M00007.
Step 6: D-Ribose 5-phosphate + D-Xylulose 5-phosphate <=> Sedoheptulose 7-phosphate + D-Glyceraldehyde 3-phosphate. Reaction R01641.
Step 7: Sedoheptulose 7-phosphate + D-Glyceraldehyde 3-phosphate <=> D-Erythrose 4-phosphate + D-Fructose 6-phosphate. Reaction R08575 (tal), as in step 2 of module M00007.
Step 8: D-Erythrose 4-phosphate + D-Xylulose 5-phosphate <=> D-Fructose 6-phosphate + D-Glyceraldehyde 3-phosphate. Reaction R01067.
Step 9: D-Fructose 6-phosphate <=> alpha-D-Glucose 6-phosphate. Reaction R13199 (pgi), as in step 2 of module M00001.
Step 10: alpha-D-Glucose 6-phosphate <=> beta-D-Glucose 6-phosphate (R02739, EC 5.3.1.9). Catalysed by glucose-6-phosphate isomerase: pgi.

## Phenylacetate degradation, phenylaxetate => acetyl-CoA/succinyl-CoA (module M00878, partly present)
Step 1: Phenylacetic acid <=> Phenylacetyl-CoA. ATP + Phenylacetic acid + CoA <=> AMP + Diphosphate + Phenylacetyl-CoA (R02539, EC 6.2.1.30). Catalysed by phenylacetate-CoA ligase: paaF (GXP72_10645).
Step 2: Phenylacetyl-CoA <=> 2-(1,2-Epoxy-1,2-dihydrophenyl)acetyl-CoA. Phenylacetyl-CoA + Oxygen + NADPH + H+ <=> 2-(1,2-Epoxy-1,2-dihydrophenyl)acetyl-CoA + H2O + NADP+ (R09838, EC 1.14.13.149). Catalysed by ring-1,2-phenylacetyl-CoA epoxidase subunit PaaA: paaA (GXP72_10595); ring-1,2-phenylacetyl-CoA epoxidase subunit PaaB: paaB (GXP72_10600); ring-1,2-phenylacetyl-CoA epoxidase subunit PaaC: paaC (GXP72_10605); ring-1,2-phenylacetyl-CoA epoxidase subunit PaaD: paaJ (GXP72_10610); ring-1,2-phenylacetyl-CoA epoxidase subunit PaaE: paaK (GXP72_10615).
Step 3: 2-(1,2-Epoxy-1,2-dihydrophenyl)acetyl-CoA <=> 2-Oxepin-2(3H)-ylideneacetyl-CoA (R09837, EC 5.3.3.18). Catalysed by 2-(1,2-epoxy-1,2-dihydrophenyl)acetyl-CoA isomerase: paaB (GXP72_10625).
Step 4: 2-Oxepin-2(3H)-ylideneacetyl-CoA <=> 3-Oxo-5,6-dehydrosuberyl-CoA semialdehyde. 2-Oxepin-2(3H)-ylideneacetyl-CoA + H2O <=> 3-Oxo-5,6-dehydrosuberyl-CoA semialdehyde (R09836, EC 3.3.2.12). Catalysed by oxepin-CoA hydrolase / 3-oxo-5,6-dehydrosuberyl-CoA semialdehyde dehydrogenase: paaZ (GXP72_10590).
Step 5: 3-Oxo-5,6-dehydrosuberyl-CoA semialdehyde <=> 3-Oxo-5,6-dehydrosuberyl-CoA. 3-Oxo-5,6-dehydrosuberyl-CoA semialdehyde + NADP+ + H2O <=> 3-Oxo-5,6-dehydrosuberyl-CoA + NADPH + H+ (R09820, EC 1.2.1.91). Catalysed by oxepin-CoA hydrolase / 3-oxo-5,6-dehydrosuberyl-CoA semialdehyde dehydrogenase: paaZ.
Step 6: 3-Oxo-5,6-dehydrosuberyl-CoA <=> 5-Carboxy-2-pentenoyl-CoA. 3-Oxo-5,6-dehydrosuberyl-CoA + CoA <=> 5-Carboxy-2-pentenoyl-CoA + Acetyl-CoA (R09839, EC 2.3.1.223). Catalysed by 3-oxo-5,6-didehydrosuberyl-CoA/3-oxoadipyl-CoA thiolase: pcaF (GXP72_10640); 2-(1,2-epoxy-1,2-dihydrophenyl)acetyl-CoA isomerase: paaB.
Step 7: 5-Carboxy-2-pentenoyl-CoA <=> (3S)-3-Hydroxyadipyl-CoA. 5-Carboxy-2-pentenoyl-CoA + H2O <=> (3S)-3-Hydroxyadipyl-CoA (R06942, EC 4.2.1.17). Catalysed by 3-hydroxyacyl-CoA dehydrogenase / enoyl-CoA hydratase / 3-hydroxybutyryl-CoA epimerase: fadJ; 3-hydroxyacyl-CoA dehydrogenase / enoyl-CoA hydratase / 3-hydroxybutyryl-CoA epimerase / enoyl-CoA isomerase: fadB.
Step 8: (3S)-3-Hydroxyadipyl-CoA <=> 3-Oxoadipyl-CoA. (3S)-3-Hydroxyadipyl-CoA + NAD+ <=> 3-Oxoadipyl-CoA + NADH + H+ (R06941, EC 1.1.1.157, 1.1.1.35). Catalysed by 3-hydroxybutyryl-CoA dehydrogenase: paaC (GXP72_10630); 3-hydroxyacyl-CoA dehydrogenase / enoyl-CoA hydratase / 3-hydroxybutyryl-CoA epimerase: fadJ; 3-hydroxyacyl-CoA dehydrogenase / enoyl-CoA hydratase / 3-hydroxybutyryl-CoA epimerase / enoyl-CoA isomerase: fadB.
Step 9: 3-Oxoadipyl-CoA <=> Succinyl-CoA. Succinyl-CoA + Acetyl-CoA <=> CoA + 3-Oxoadipyl-CoA (R00829, EC 2.3.1.16, 2.3.1.174). Catalysed by acetyl-CoA acyltransferase: fadI, fadA; 3-oxo-5,6-didehydrosuberyl-CoA/3-oxoadipyl-CoA thiolase: pcaF.

## Methylcitrate cycle (module M00982, partly present)
Step 1: Oxaloacetate + Propanoyl-CoA <=> 2-Methylcitrate. Reaction R00931.
Step 2: 2-Methylcitrate <=> 2-Methyl-trans-aconitate. Reaction R11263.
Step 3: 2-Methyl-trans-aconitate <=> (Z)-But-2-ene-1,2,3-tricarboxylate. Reaction R11264.
Step 4: (Z)-But-2-ene-1,2,3-tricarboxylate <=> (2S,3R)-3-Hydroxybutane-1,2,3-tricarboxylate. (2S,3R)-3-Hydroxybutane-1,2,3-tricarboxylate <=> (Z)-But-2-ene-1,2,3-tricarboxylate + H2O (R04425, EC 4.2.1.99). Catalysed by aconitate hydratase A / 2-methylisocitrate dehydratase: acnA.
Step 5: (2S,3R)-3-Hydroxybutane-1,2,3-tricarboxylate <=> Succinate. (2S,3R)-3-Hydroxybutane-1,2,3-tricarboxylate <=> Pyruvate + Succinate (R00409, EC 4.1.3.30). Catalysed by isocitrate/methylisocitrate lyase: aceA.
Step 6: Succinate <=> Fumarate. Reaction R02164 (sdhA, sdhB, sdhC, sdhD, frdA, GXP72_02050, frdC, frdD), as in step 5 of module M00011.
Step 7: Fumarate <=> (S)-Malate. Reaction R01082 (fumD, fumC), as in step 6 of module M00011.
Step 8: (S)-Malate <=> Oxaloacetate. Reaction R00342 (mdh), as in step 7 of module M00011. Alternatively: Reaction R00361 (mqo), as in step 7 of module M00011.

## De novo pyrimidine biosynthesis, glutamine (+ PRPP) => UMP (module M00051, partly present)
Step 1: L-Glutamine <=> Carbamoyl phosphate. 2 ATP + L-Glutamine + HCO3- + H2O <=> 2 ADP + Orthophosphate + L-Glutamate + Carbamoyl phosphate (R00575, EC 6.3.5.5). Catalysed by carbamoyl-phosphate synthase large subunit: carB (GXP72_03445); carbamoyl-phosphate synthase small subunit: carA (GXP72_03440).
Step 2: Carbamoyl phosphate <=> N-Carbamoyl-L-aspartate. Carbamoyl phosphate + L-Aspartate <=> Orthophosphate + N-Carbamoyl-L-aspartate (R01397, EC 2.1.3.2). Catalysed by aspartate carbamoyltransferase catalytic subunit: pyrB (GXP72_02595); aspartate carbamoyltransferase regulatory subunit: pyrI (GXP72_02590).
Step 3: N-Carbamoyl-L-aspartate <=> (S)-Dihydroorotate. Reaction R01993.
Step 4: (S)-Dihydroorotate <=> Orotate. (S)-Dihydroorotate + Quinone <=> Orotate + Hydroquinone (R01868, EC 1.3.5.2). Catalysed by dihydroorotate dehydrogenase: pyrD (GXP72_07710).
Step 5: Orotate + 5-Phospho-alpha-D-ribose 1-diphosphate <=> Orotidine 5'-phosphate. Orotidine 5'-phosphate + Diphosphate <=> Orotate + 5-Phospho-alpha-D-ribose 1-diphosphate (R01870, EC 2.4.2.10). Catalysed by orotate phosphoribosyltransferase: pyrE (GXP72_00605).
Step 6: Orotidine 5'-phosphate <=> UMP. Orotidine 5'-phosphate <=> UMP + CO2 (R00965, EC 4.1.1.23). Catalysed by orotidine-5'-phosphate decarboxylase: pyrF (GXP72_12965).

## Fatty acid biosynthesis, initiation (module M00082, partly present)
Step 1: Acetyl-CoA <=> Malonyl-CoA. ATP + Acetyl-CoA + HCO3- <=> ADP + Orthophosphate + Malonyl-CoA (R00742, EC 6.4.1.2). Catalysed by acetyl-CoA carboxylase, biotin carboxylase subunit: accC (GXP72_20570); acetyl-CoA carboxylase carboxyl transferase subunit beta: accD (GXP72_16140); acetyl-CoA carboxylase biotin carboxyl carrier protein: accB (GXP72_20565).
Step 2: Malonyl-CoA <=> Malonyl-[acyl-carrier protein]. Malonyl-CoA + Acyl-carrier protein <=> CoA + Malonyl-[acyl-carrier protein] (R01626, EC 2.3.1.39). Catalysed by [acyl-carrier-protein] S-malonyltransferase: fabD (GXP72_08720).
Step 3: From the substrate of step 1: Acetyl-CoA <=> Acetyl-[acyl-carrier protein]. Reaction R01624.
Step 4: Acetyl-[acyl-carrier protein] + Malonyl-[acyl-carrier protein] <=> Acetoacetyl-[acp]. Reaction R04355 (GXP72_21415, GXP72_21430), as in step 1 of module M00083.
  Alternative to steps 3-4: Acetyl-CoA + Malonyl-[acyl-carrier protein] <=> Acetoacetyl-[acp]. Acetyl-CoA + Malonyl-[acyl-carrier protein] <=> Acetoacetyl-[acp] + CoA + CO2 (R10707, EC 2.3.1.180). Catalysed by acetoacetyl-[acyl-carrier protein] synthase: GXP72_02305.

## Molybdenum cofactor biosynthesis, GTP => molybdenum cofactor (module M00880, partly present)
Step 1: GTP <=> (8S)-3',8-Cyclo-7,8-dihydroguanosine 5'-triphosphate. GTP + S-Adenosyl-L-methionine + Reduced acceptor <=> (8S)-3',8-Cyclo-7,8-dihydroguanosine 5'-triphosphate + 5'-Deoxyadenosine + L-Methionine + Acceptor (R09394, EC 4.1.99.22). Catalysed by GTP 3',8-cyclase: moaA (GXP72_06685).
Step 2: (8S)-3',8-Cyclo-7,8-dihydroguanosine 5'-triphosphate <=> Precursor Z. (8S)-3',8-Cyclo-7,8-dihydroguanosine 5'-triphosphate + H2O <=> Precursor Z + Diphosphate (R11372, EC 4.6.1.17). Catalysed by cyclic pyranopterin monophosphate synthase: moaC (GXP72_06695).
Step 3: Precursor Z <=> Molybdopterin. Precursor Z + 2 Thiocarboxy-[sulfur-carrier protein] <=> Molybdopterin + 2 Sulfur-carrier protein (R09395, EC 2.8.1.12). Catalysed by molybdopterin synthase catalytic subunit: moaE (GXP72_06705).
Step 4: Molybdopterin <=> Adenylated molybdopterin. ATP + Molybdopterin <=> Diphosphate + Adenylated molybdopterin (R09726, EC 2.7.7.75). Catalysed by molybdopterin adenylyltransferase: moaB (GXP72_06690); molybdopterin adenylyltransferase: mog (GXP72_03365).
Step 5: Adenylated molybdopterin <=> Molybdoenzyme molybdenum cofactor. Reaction R09735.

## Adenine ribonucleotide degradation, AMP => Urate (module M00958, partly present)
Step 1: AMP <=> IMP. Reaction R00181.
Step 2: IMP <=> Inosine. IMP + H2O <=> Inosine + Orthophosphate (R01126, EC 3.1.3.5, 3.1.3.-). Catalysed by 5'-nucleotidase: nagD (GXP72_06250); 5'/3'-nucleotidase: surE (GXP72_18235); GMP/IMP 5'-nucleotidase: yrfG (GXP72_21170).
Step 3: From the substrate of step 1: AMP <=> Adenosine. AMP + H2O <=> Adenosine + Orthophosphate (R00183, EC 3.1.3.5). Catalysed by 5'-nucleotidase: nagD; 5'/3'-nucleotidase: surE.
Step 4: Adenosine <=> Inosine. Adenosine + H2O <=> Inosine + Ammonia (R01560, EC 3.5.4.4). Catalysed by adenosine deaminase: add (GXP72_09930).
Step 5: Inosine <=> Hypoxanthine. Inosine + Orthophosphate <=> Hypoxanthine + alpha-D-Ribose 1-phosphate (R01863, EC 2.4.2.1). Catalysed by purine-nucleoside phosphorylase: xapA (GXP72_16490); purine-nucleoside phosphorylase: deoD (GXP72_03220); purine/pyrimidine-nucleoside phosphorylase: ppnP (GXP72_04765).
Step 6: Hypoxanthine <=> Xanthine. Reaction R01768 or R01769.
Step 7: Xanthine <=> Urate. Reaction R02103 or R02107.

## Methionine degradation (module M00035, partly present)
Step 1: L-Methionine <=> S-Adenosyl-L-methionine. Reaction R00177 (metK), as in step 1 of module M00034.
Step 2: S-Adenosyl-L-methionine <=> S-Adenosyl-L-homocysteine. S-Adenosyl-L-methionine + DNA cytosine <=> S-Adenosyl-L-homocysteine + 5-Methylcytosine in DNA (R04858, EC 2.1.1.37). Catalysed by DNA (cytosine-5)-methyltransferase 1: GXP72_14740.
Step 3: S-Adenosyl-L-homocysteine <=> L-Homocysteine. Reaction R00192.
Step 4: L-Serine + L-Homocysteine <=> L-Cystathionine. L-Serine + L-Homocysteine <=> L-Cystathionine + H2O (R01290, EC 4.2.1.22). Catalysed by cystathionine beta-synthase: GXP72_09635.

## Guanine ribonucleotide biosynthesis, IMP => GDP,GTP (module M00050, partly present)
Step 1: IMP <=> Xanthosine 5'-phosphate. IMP + NAD+ + H2O <=> Xanthosine 5'-phosphate + NADH + H+ (R01130, EC 1.1.1.205). Catalysed by IMP dehydrogenase: guaB (GXP72_17035).
Step 2: Xanthosine 5'-phosphate <=> GMP. Reaction R01230 or R01231.
Step 3: GMP <=> GDP. ATP + GMP <=> ADP + GDP (R00332, EC 2.7.4.8). Catalysed by guanylate kinase: gmk (GXP72_00580).
Step 4: GDP <=> GTP. ATP + GDP <=> ADP + GTP (R00330, EC 2.7.4.6). Catalysed by nucleoside-diphosphate kinase: ndk.

## C1-unit interconversion, prokaryotes (module M00140, partly present)
Step 1: Tetrahydrofolate <=> 5,10-Methylenetetrahydrofolate. 5,10-Methylenetetrahydrofolate + Glycine + H2O <=> Tetrahydrofolate + L-Serine (R00945, EC 2.1.2.1). Catalysed by glycine hydroxymethyltransferase: GXP72_17225.
Step 2: 5,10-Methylenetetrahydrofolate <=> 5,10-Methenyltetrahydrofolate. 5,10-Methylenetetrahydrofolate + NADP+ <=> 5,10-Methenyltetrahydrofolate + NADPH (R01220, EC 1.5.1.5). Catalysed by methylenetetrahydrofolate dehydrogenase (NADP+) / methenyltetrahydrofolate cyclohydrolase: folD (GXP72_05410).
Step 3: 5,10-Methenyltetrahydrofolate <=> 10-Formyltetrahydrofolate. 5,10-Methenyltetrahydrofolate + H2O <=> 10-Formyltetrahydrofolate + H+ (R01655, EC 3.5.4.9). Catalysed by methylenetetrahydrofolate dehydrogenase (NADP+) / methenyltetrahydrofolate cyclohydrolase: folD.
Step 4: 10-Formyltetrahydrofolate <=> Tetrahydrofolate. Reaction R00943.

## Isoleucine biosynthesis, pyruvate => 2-oxobutanoate (module M00535, partly present)
Step 1: Pyruvate <=> (R)-2-Methylmalate. Reaction R07399.
Step 2: (R)-2-Methylmalate <=> 2-Methylmaleate. (R)-2-Methylmalate <=> 2-Methylmaleate + H2O (R03896, EC 4.2.1.35). Catalysed by 3-isopropylmalate/(R)-2-methylmalate dehydratase large subunit: leuC; 3-isopropylmalate/(R)-2-methylmalate dehydratase small subunit: leuD.
Step 3: 2-Methylmaleate <=> D-erythro-3-Methylmalate. 2-Methylmaleate + H2O <=> D-erythro-3-Methylmalate (R03898, EC 4.2.1.35). Catalysed by 3-isopropylmalate/(R)-2-methylmalate dehydratase large subunit: leuC; 3-isopropylmalate/(R)-2-methylmalate dehydratase small subunit: leuD.
Step 4: D-erythro-3-Methylmalate <=> 2-Oxobutanoate. 2-Oxobutanoate + CO2 + NADH + H+ <=> D-erythro-3-Methylmalate + NAD+ (R00994, EC 1.1.1.85). Catalysed by 3-isopropylmalate dehydrogenase: leuB.

## Guanine ribonucleotide degradation, GMP => Urate (module M00959, partly present)
Step 1: GMP <=> Guanosine. GMP + H2O <=> Guanosine + Orthophosphate (R01227, EC 3.1.3.5, 3.1.3.-). Catalysed by 5'-nucleotidase: nagD; 5'/3'-nucleotidase: surE; GMP/IMP 5'-nucleotidase: yrfG.
Step 2: Guanosine <=> Guanine. Guanosine + Orthophosphate <=> Guanine + alpha-D-Ribose 1-phosphate (R02147, EC 2.4.2.1). Catalysed by purine-nucleoside phosphorylase: xapA; purine-nucleoside phosphorylase: deoD; purine/pyrimidine-nucleoside phosphorylase: ppnP.
Step 3: Guanine <=> Xanthine. Guanine + H2O <=> Xanthine + Ammonia (R01676, EC 3.5.4.3). Catalysed by guanine deaminase: guaD (GXP72_08160).
Step 4: Xanthine <=> Urate. Reaction R02103 or R02107.

## Serine biosynthesis, glycerate-3P => serine (module M00020, partly present)
Step 1: 3-Phospho-D-glycerate <=> 3-Phosphonooxypyruvate. Reaction R01513.
Step 2: 3-Phosphonooxypyruvate <=> O-Phospho-L-serine. O-Phospho-L-serine + 2-Oxoglutarate <=> 3-Phosphonooxypyruvate + L-Glutamate (R04173, EC 2.6.1.52). Catalysed by phosphoserine aminotransferase: serC.
Step 3: O-Phospho-L-serine <=> L-Serine. O-Phospho-L-serine + H2O <=> L-Serine + Orthophosphate (R00582, EC 3.1.3.3). Catalysed by phosphoserine phosphatase: serB (GXP72_03235).

## GDP-DDmanHep biosynthesis, sedoheptulose-7P => GDP-DDmanHep (module M01028, partly present)
Step 1: Sedoheptulose 7-phosphate <=> D-glycero-alpha-D-manno-Heptose 7-phosphate (R09769, EC 5.3.1.28). Catalysed by D-sedoheptulose 7-phosphate isomerase: lpcA.
Step 2: D-glycero-alpha-D-manno-Heptose 7-phosphate <=> D-glycero-alpha-D-manno-Heptose 1,7-bisphosphate. Reaction R09770.
Step 3: D-glycero-alpha-D-manno-Heptose 1,7-bisphosphate <=> D-glycero-alpha-D-manno-Heptose 1-phosphate. D-glycero-alpha-D-manno-Heptose 1,7-bisphosphate + H2O <=> D-glycero-alpha-D-manno-Heptose 1-phosphate + Orthophosphate (R09771, EC 3.1.3.83). Catalysed by D-glycero-D-manno-heptose 1,7-bisphosphate phosphatase: gmhB.
Step 4: D-glycero-alpha-D-manno-Heptose 1-phosphate <=> GDP-D-glycero-alpha-D-manno-heptose. Reaction R09772.

## Further reactions
  3-Hydroxypropionyl-CoA <=> Propenoyl-CoA. 3-Hydroxypropionyl-CoA <=> Propenoyl-CoA + H2O (R03045, EC 4.2.1.17). Catalysed by 3-hydroxyacyl-CoA dehydrogenase / enoyl-CoA hydratase / 3-hydroxybutyryl-CoA epimerase: fadJ; 3-hydroxyacyl-CoA dehydrogenase / enoyl-CoA hydratase / 3-hydroxybutyryl-CoA epimerase / enoyl-CoA isomerase: fadB.
  Propenoyl-CoA <=> Propanoyl-CoA. Propanoyl-CoA + NADP+ <=> Propenoyl-CoA + NADPH + H+ (R00919, EC 1.3.1.-). Catalysed by acrylyl-CoA reductase (NADPH): GXP72_20545.
  2-Hydroxymuconate <=> gamma-Oxalocrotonate (R03966, EC 5.3.2.6). Catalysed by 4-oxalocrotonate tautomerase: pptA (GXP72_12125).
  Acetaldehyde <=> Acetyl-CoA. Acetaldehyde + CoA + NAD+ <=> Acetyl-CoA + NADH + H+ (R00228, EC 1.2.1.10). Catalysed by acetaldehyde dehydrogenase / alcohol dehydrogenase: adhE (GXP72_13195).
  2-Hydroxy-5-methyl-cis,cis-muconate <=> 2-Oxo-5-methyl-cis-muconate (R05389, EC 5.3.2.6). Catalysed by 4-oxalocrotonate tautomerase: pptA.
  3-Oxo-OPC8-CoA <=> OPC6-CoA. OPC6-CoA + Acetyl-CoA <=> CoA + 3-Oxo-OPC8-CoA (R07891, EC 2.3.1.16). Catalysed by acetyl-CoA acyltransferase: fadI, fadA.
  3-Oxo-OPC6-CoA <=> OPC4-CoA. OPC4-CoA + Acetyl-CoA <=> CoA + 3-Oxo-OPC6-CoA (R07895, EC 2.3.1.16). Catalysed by acetyl-CoA acyltransferase: fadI, fadA.
  3-Oxo-OPC4-CoA <=> (+)-7-Isojasmonic acid CoA. (+)-7-Isojasmonic acid CoA + Acetyl-CoA <=> CoA + 3-Oxo-OPC4-CoA (R07899, EC 2.3.1.16). Catalysed by acetyl-CoA acyltransferase: fadI, fadA.
  2-Oxoglutarate <=> L-Glutamate. L-Glutamate + NADP+ + H2O <=> 2-Oxoglutarate + Ammonia + NADPH + H+ (R00248, EC 1.4.1.13, 1.4.1.4). Catalysed by glutamate dehydrogenase (NADP+): gdhA (GXP72_09125); glutamate synthase (NADPH) large chain: gltB (GXP72_20400); glutamate synthase (NADPH) small chain: gltD (GXP72_20405).
  L-Glutamate <=> L-threo-3-Methylaspartate. L-threo-3-Methylaspartate <=> L-Glutamate (R00262, EC 5.4.99.1). Catalysed by methylaspartate mutase epsilon subunit: GXP72_07975.
  D-Erythrose 4-phosphate + Glycerone phosphate <=> Sedoheptulose 1,7-bisphosphate. Sedoheptulose 1,7-bisphosphate <=> Glycerone phosphate + D-Erythrose 4-phosphate (R01829, EC 4.1.2.13). Catalysed by fructose-bisphosphate aldolase, class I: fbaB.
  Cobalt-precorrin 4 <=> Cobalt-precorrin 5A. Cobalt-precorrin 4 + S-Adenosyl-L-methionine <=> Cobalt-precorrin 5A + S-Adenosyl-L-homocysteine (R05810, EC 2.1.1.271). Catalysed by precorrin-4/cobalt-precorrin-4 C11-methyltransferase: GXP72_08040.
  Cobalt-precorrin 5A <=> Cobalt-precorrin 5B. Cobalt-precorrin 5A + H2O <=> Cobalt-precorrin 5B + Acetaldehyde (R07772, EC 3.7.1.12). Catalysed by cobalt-precorrin 5A hydrolase: cbiG (GXP72_08045).
  Cobalt-dihydro-precorrin 6 <=> Cobalt-precorrin 7. Cobalt-dihydro-precorrin 6 + S-Adenosyl-L-methionine <=> Cobalt-precorrin 7 + S-Adenosyl-L-homocysteine + CO2 (R07774, EC 2.1.1.196). Catalysed by cobalt-precorrin-6B (C15)-methyltransferase: GXP72_08035.
  Cobyrinate <=> Cob(II)yrinate a,c diamide. Cobyrinate + 2 L-Glutamine + 2 ATP + 2 H2O <=> Cob(II)yrinate a,c diamide + 2 L-Glutamate + 2 ADP + 2 Orthophosphate (R05815, EC 6.3.5.11). Catalysed by cobyrinic acid a,c-diamide synthase: GXP72_08010.
  2-Oxoadipate <=> (R)-2-Hydroxyglutarate. 2-Oxoadipate + Oxygen <=> (R)-2-Hydroxyglutarate + CO2 (R13011, EC 1.13.11.93). Catalysed by 2-oxoadipate dioxygenase/decarboxylase: GXP72_11165.
  Precorrin 4 <=> Precorrin 5. S-Adenosyl-L-methionine + Precorrin 4 <=> S-Adenosyl-L-homocysteine + Precorrin 5 (R05181, EC 2.1.1.133). Catalysed by precorrin-4/cobalt-precorrin-4 C11-methyltransferase: GXP72_08040.
  Hydrogenobyrinate <=> Hydrogenobyrinate a,c diamide. Hydrogenobyrinate + 2 L-Glutamine + 2 ATP + 2 H2O <=> Hydrogenobyrinate a,c diamide + 2 Orthophosphate + 2 L-Glutamate + 2 ADP (R05224, EC 6.3.5.9). Catalysed by cobyrinic acid a,c-diamide synthase: GXP72_08010.
  Hydroxypyruvate <=> D-Glycerate. D-Glycerate + NAD+ <=> Hydroxypyruvate + NADH + H+ (R01388, EC 1.1.1.81). Catalysed by glyoxylate/hydroxypyruvate/2-ketogluconate reductase: ghrB (GXP72_01020); glyoxylate/hydroxypyruvate reductase: ghrA (GXP72_08410).
  2-Phosphoglycolate <=> Glycolate. 2-Phosphoglycolate + H2O <=> Glycolate + Orthophosphate (R01334, EC 3.1.3.18). Catalysed by phosphoglycolate phosphatase: gph (GXP72_21100).
  Hydroxypyruvate <=> D-Glycerate. D-Glycerate + NADP+ <=> Hydroxypyruvate + NADPH + H+ (R01392, EC 1.1.1.79, 1.1.1.81). Catalysed by glyoxylate/hydroxypyruvate/2-ketogluconate reductase: ghrB; glyoxylate/hydroxypyruvate reductase: ghrA.
  Uridine <=> alpha-D-Ribose 1-phosphate. Uridine + Orthophosphate <=> Uracil + alpha-D-Ribose 1-phosphate (R01876, EC 2.4.2.2, 2.4.2.3). Catalysed by uridine phosphorylase: udp (GXP72_21800); purine/pyrimidine-nucleoside phosphorylase: ppnP.
  D-Xylulose <=> D-Xylulose 5-phosphate. ATP + D-Xylulose <=> ADP + D-Xylulose 5-phosphate (R01639, EC 2.7.1.17). Catalysed by xylulokinase: xylB (GXP72_00965).
  3,4-Dihydroxy-L-phenylalanine <=> 4,5-seco-Dopa. 3,4-Dihydroxy-L-phenylalanine + Oxygen <=> 4,5-seco-Dopa (R08836, EC 1.13.11.-). Catalysed by 4,5-DOPA dioxygenase extradiol: ygiD (GXP72_19405).
  Coproporphyrin III <=> Fe-coproporphyrin III. Fe-coproporphyrin III + 2 H+ <=> Coproporphyrin III + Fe2+ (R11329, EC 4.99.1.9). Catalysed by protoporphyrin/coproporphyrin ferrochelatase: hemH.
  L-Leucine <=> 4-Methyl-2-oxopentanoate. L-Leucine + 2-Oxoglutarate <=> 4-Methyl-2-oxopentanoate + L-Glutamate (R01090, EC 2.6.1.42). Catalysed by branched-chain amino acid aminotransferase: ilvE.
  Oxaloacetate <=> L-Aspartate. L-Aspartate + 2-Oxoglutarate <=> Oxaloacetate + L-Glutamate (R00355, EC 2.6.1.1). Catalysed by aspartate aminotransferase: aspC.
  Pyruvate <=> L-Alanine. L-Alanine + 2-Oxoglutarate <=> Pyruvate + L-Glutamate (R00258, EC 2.6.1.2). Catalysed by alanine-synthesizing transaminase: alaA (GXP72_15985).
  N-Acetyl-L-citrulline <=> L-Citrulline. N-Acetyl-L-citrulline + H2O <=> Acetate + L-Citrulline (R09107, EC 3.5.1.16). Catalysed by acetylornithine deacetylase: argE.
  Anthraniloyl-CoA <=> 2-Methylquinolin-4-ol. Anthraniloyl-CoA + 2 Malonyl-CoA <=> 2-Methylquinolin-4-ol + 3 CO2 + 3 CoA (R12049, EC 2.3.1.-). Catalysed by acyl carrier protein: GXP72_21370.
  Indoleglycerol phosphate <=> Indole. Indoleglycerol phosphate <=> Indole + D-Glyceraldehyde 3-phosphate (R02340, EC 4.2.1.20). Catalysed by tryptophan synthase alpha chain: trpA.
  Acetate <=> Acetyl-CoA. ATP + Acetate + CoA <=> AMP + Diphosphate + Acetyl-CoA (R00235, EC 6.2.1.1). Catalysed by acetyl-CoA synthetase: acs (GXP72_01735).
  CO2 <=> Formate. CO2 + Hydrogen <=> Formate (R12754, EC 1.17.98.5). Catalysed by formate dehydrogenase (hydrogenase) / hydrogen-dependent carbon dioxide reductase: fdhF (GXP72_01755), fdhF (GXP72_09540).
  5,10-Methylenetetrahydrofolate <=> 5-Methyltetrahydrofolate. 5-Methyltetrahydrofolate + NAD+ <=> 5,10-Methylenetetrahydrofolate + NADH + H+ (R07168, EC 1.5.1.54). Catalysed by methylenetetrahydrofolate reductase (NADH): metF (GXP72_22190).
  Cadaverine <=> 5-Aminopentanal. Cadaverine + 2-Oxoglutarate <=> 5-Aminopentanal + L-Glutamate (R12214, EC 2.6.1.82). Catalysed by putrescine aminotransferase: ygjG (GXP72_19745).
  5-Aminopentanal <=> 5-Aminopentanoate. 5-Aminopentanal + NAD+ + H2O <=> 5-Aminopentanoate + NADH + H+ (R12215, EC 1.2.1.19). Catalysed by aminobutyraldehyde dehydrogenase: patD (GXP72_12270).
  Thiamin monophosphate <=> Thiamine. Thiamin monophosphate + H2O <=> Thiamine + Orthophosphate (R02135, EC 3.1.3.1, 3.1.3.100). Catalysed by alkaline phosphatase: phoA; ribosome biogenesis GTPase / thiamine phosphate phosphatase: rsgA (GXP72_02080).
  L-Histidine <=> Urocanate. L-Histidine <=> Urocanate + Ammonia (R01168, EC 4.3.1.3). Catalysed by histidine ammonia-lyase: hutH (GXP72_06635).
  Urocanate <=> 4-Imidazolone-5-propanoate. 4-Imidazolone-5-propanoate <=> Urocanate + H2O (R02914, EC 4.2.1.49). Catalysed by urocanate hydratase: hutU (GXP72_06630).
  Urate <=> 5-Hydroxyisourate. Urate + NADH + H+ + Oxygen <=> 5-Hydroxyisourate + NAD+ + H2O (R09514, EC 1.14.13.113). Catalysed by FAD-dependent urate hydroxylase: hpxO (GXP72_08145).
  5-Hydroxyisourate <=> 5-Hydroxy-2-oxo-4-ureido-2,5-dihydro-1H-imidazole-5-carboxylate. 5-Hydroxyisourate + H2O <=> 5-Hydroxy-2-oxo-4-ureido-2,5-dihydro-1H-imidazole-5-carboxylate (R06601, EC 3.5.2.17). Catalysed by 5-hydroxyisourate hydrolase: uraH (GXP72_00485), uraH (GXP72_08155).
  (S)-Allantoin <=> Allantoate. (S)-Allantoin + H2O <=> Allantoate (R02425, EC 3.5.2.5). Catalysed by allantoinase: puuE (GXP72_08180).
  L-Threonine <=> 2-Oxobutanoate. L-Threonine <=> 2-Oxobutanoate + Ammonia (R00996, EC 4.3.1.19). Catalysed by threonine dehydratase: tdcB (GXP72_19940), ilvA (GXP72_22060).
  S-Adenosyl-L-homocysteine <=> S-Ribosyl-L-homocysteine. S-Adenosyl-L-homocysteine + H2O <=> S-Ribosyl-L-homocysteine + Adenine (R00194, EC 3.2.2.9). Catalysed by adenosylhomocysteine nucleosidase: mtnN.
  7,8-Dihydroneopterin 3'-triphosphate <=> 6-Pyruvoyltetrahydropterin. 7,8-Dihydroneopterin 3'-triphosphate <=> 6-Pyruvoyltetrahydropterin + Triphosphate (R04286, EC 4.2.3.12). Catalysed by 6-pyruvoyltetrahydropterin/6-carboxytetrahydropterin synthase: queD.
  L-Serine <=> O-Acetyl-L-serine. L-Serine + Acetyl-CoA <=> O-Acetyl-L-serine + CoA (R00586, EC 2.3.1.30). Catalysed by serine O-acetyltransferase: cysE (GXP72_00760).
  Ammonia <=> L-Glutamine. ATP + L-Glutamate + Ammonia <=> ADP + Orthophosphate + L-Glutamine (R00253, EC 6.3.1.2). Catalysed by glutamine synthetase: glnA (GXP72_22450).
  (2R)-3-Sulfolactate <=> 3-Sulfopyruvate. (2R)-3-Sulfolactate + NAD+ <=> 3-Sulfopyruvate + NADH + H+ (R07136, EC 1.1.1.37). Catalysed by malate dehydrogenase: mdh.
  D-Glucuronate <=> D-Fructuronate (R01482, EC 5.3.1.12). Catalysed by glucuronate isomerase: uxaC (GXP72_19840).
  O-Phospho-L-homoserine <=> L-Threonine. O-Phospho-L-homoserine + H2O <=> L-Threonine + Orthophosphate (R01466, EC 4.2.3.1). Catalysed by threonine synthase: thrC (GXP72_03340).
  Reduced FMN <=> FMN. Reduced FMN + NAD+ <=> FMN + NADH + H+ (R05705, EC 1.5.1.41). Catalysed by NAD(P)H-flavin reductase: fre (GXP72_21745).
  3,4-Dihydroxyphenylacetate <=> 2-Hydroxy-5-carboxymethylmuconate semialdehyde. 3,4-Dihydroxyphenylacetate + Oxygen <=> 2-Hydroxy-5-carboxymethylmuconate semialdehyde (R03303, EC 1.13.11.15). Catalysed by 3,4-dihydroxyphenylacetate 2,3-dioxygenase: hpaD (GXP72_03030).
  2-Hydroxy-5-carboxymethylmuconate semialdehyde <=> 5-Carboxymethyl-2-hydroxymuconate. 2-Hydroxy-5-carboxymethylmuconate semialdehyde + NAD+ + H2O <=> 5-Carboxymethyl-2-hydroxymuconate + NADH + H+ (R04418, EC 1.2.1.60). Catalysed by 5-carboxymethyl-2-hydroxymuconic-semialdehyde dehydrogenase: hpaE (GXP72_03035).
  D-Galacturonate <=> D-Tagaturonate (R01983, EC 5.3.1.12). Catalysed by glucuronate isomerase: uxaC.
  1-Dephospho-KDO2-lipid A <=> 1-PEtN-KDO2-lipid A. Phosphatidylethanolamine + 1-Dephospho-KDO2-lipid A <=> Diacylglycerol + 1-PEtN-KDO2-lipid A (R12202, EC 2.7.8.43). Catalysed by lipid A ethanolaminephosphotransferase: eptA (GXP72_09790).
  L-Serine <=> Pyruvate. L-Serine <=> Pyruvate + Ammonia (R00220, EC 4.3.1.19). Catalysed by threonine dehydratase: tdcB, ilvA.
  8-Amino-7-(carboxyamino)nonanoate <=> Dethiobiotin. 8-Amino-7-(carboxyamino)nonanoate + ATP <=> Dethiobiotin + ADP + Orthophosphate (R12934, EC 6.3.3.3). Catalysed by dethiobiotin synthetase: bioD.
  Decaprenol phosphate + UDP-N-acetyl-D-glucosamine <=> GlcNAc-pyrophosphoryldecaprenol. UDP-N-acetyl-D-glucosamine + Decaprenol phosphate <=> UMP + GlcNAc-pyrophosphoryldecaprenol (R12075, EC 2.7.8.35). Catalysed by UDP-GlcNAc:undecaprenyl-phosphate/decaprenyl-phosphate GlcNAc-1-phosphate transferase: wecA (GXP72_22010).
  GDP-mannose <=> GDP-4-dehydro-6-deoxy-D-mannose. GDP-mannose <=> GDP-4-dehydro-6-deoxy-D-mannose + H2O (R00888, EC 4.2.1.47). Catalysed by GDPmannose 4,6-dehydratase: gmd (GXP72_15170).
  1D-myo-Inositol 3-phosphate <=> myo-Inositol. 1D-myo-Inositol 3-phosphate + H2O <=> myo-Inositol + Orthophosphate (R01187, EC 3.1.3.25). Catalysed by myo-inositol-1(or 4)-monophosphatase: suhB (GXP72_17195).
  Glycerone <=> Glycerone phosphate. ATP + Glycerone <=> ADP + Glycerone phosphate (R01011, EC 2.7.1.29). Catalysed by glycerone kinase: GXP72_20385.
  (S)-Malate <=> Pyruvate + CO2. (S)-Malate + NADP+ <=> Pyruvate + CO2 + NADPH + H+ (R00216, EC 1.1.1.40). Catalysed by malate dehydrogenase (oxaloacetate-decarboxylating)(NADP+): maeB (GXP72_16700).
  sn-Glycerol 3-phosphate <=> 1-Acyl-sn-glycerol 3-phosphate. sn-Glycerol 3-phosphate + Acyl-CoA <=> 1-Acyl-sn-glycerol 3-phosphate + CoA (R00851, EC 2.3.1.15). Catalysed by glycerol-3-phosphate O-acyltransferase: plsB (GXP72_01575).
  (S)-1-Pyrroline-5-carboxylate <=> L-Proline. L-Proline + NAD+ <=> (S)-1-Pyrroline-5-carboxylate + NADH + H+ (R01248, EC 1.5.1.2). Catalysed by pyrroline-5-carboxylate reductase: proC.
